Cardiolipin Biosynthesis CL(i-13:0/a-13:0/i-24:0/a-25:0)[rac] (SMP0542674)

Organism: Bos taurus
Category: Metabolite Pathway / Metabolic
Propagated by homology from SMP0357793

Reactions among these elements
1. Dihydroxyacetone phosphate + NADH => Glycerol 3-phosphate + NAD; catalysed by Glycerol-3-phosphate dehydrogenase [NAD(+)], cytoplasmic (GPD1)
2. Isotridecanoyl-CoA + Glycerol 3-phosphate => Coenzyme A + LysoPA(i-13:0/0:0); catalysed by Glycerol-3-phosphate acyltransferase
3. LysoPA(i-13:0/0:0) + Anteisotridecanoyl-CoA => PA(i-13:0/a-13:0) + Coenzyme A; catalysed by 1-Acyl-sn-glycerol-3-phosphate acyltransferase epsilon
4. Cytidine triphosphate + PA(i-13:0/a-13:0) => Pyrophosphate + CDP-DG(i-13:0/a-13:0); catalysed by Phosphatidate cytidylyltransferase 2
5. CDP-DG(i-13:0/a-13:0) + Glycerol 3-phosphate => PGP(i-13:0/a-13:0) + Cytidine monophosphate; catalysed by CDP-diacylglycerol--glycerol-3-phosphate 3-phosphatidyltransferase, mitochondrial

Proteins
Glycerol-3-phosphate dehydrogenase [NAD(+)], cytoplasmic (GPD1, Q5EA88); Glycerol-3-phosphate dehydrogenase [NAD(+)], cytoplasmic (GPD1, Q2HJE6); Phosphatidate cytidylyltransferase 2 (CDS2, A0JNC1); CDP-diacylglycerol--glycerol-3-phosphate 3-phosphatidyltransferase, mitochondrial (PGS1, Q2KJ28); Glycerol-3-phosphate acyltransferase; 1-Acyl-sn-glycerol-3-phosphate acyltransferase epsilon; Phosphatidylglycerophosphatase and protein-tyrosine phosphatase 1; Cardiolipin synthase

Genes in the diagram
GPAM, AGPAT4, PTPMT1, CRLS1

Metabolites
Anteisotridecanoyl-CoA; CDP-DG(i-13:0/a-13:0); CDP-DG(i-24:0/a-25:0); Coenzyme A; Cytidine monophosphate; Cytidine triphosphate; Dihydroxyacetone phosphate; Glycerol 3-phosphate; Hydrogen Ion; Isotridecanoyl-CoA; LysoPA(i-13:0/0:0); NAD; NADH; PA(i-13:0/a-13:0); PG(16:0/16:0); PGP(i-13:0/a-13:0); Phosphate; Pyrophosphate; Water

Description
Cardiolipin (CL) is an important component of the inner mitochondrial membrane where it constitutes about 20% of the total lipid composition. It is essential for the optimal function of numerous enzymes that are involved in mitochondrial energy metabolism (Wikipedia). Cardiolipin biosynthesis occurs mainly in the mitochondria, but there also exists an alternative synthesis route for CDP-diacylglycerol that takes place in the endoplasmic reticulum. This second route may supplement this pathway. All membrane-localized enzymes are coloured dark green in the image. First, dihydroxyacetone phosphate (or glycerone phosphate) from glycolysis is used by the cytosolic enzyme glycerol-3-phosphate dehydrogenase [NAD(+)] to synthesize sn-glycerol 3-phosphate. Second, the mitochondrial outer membrane enzyme glycerol-3-phosphate acyltransferase esterifies an acyl-group to the sn-1 position of sn-glycerol 3-phosphate to form 1-acyl-sn-glycerol 3-phosphate (lysophosphatidic acid or LPA). Third, the enzyme 1-acyl-sn-glycerol-3-phosphate acyltransferase converts LPA into phosphatidic acid (PA or 1,2-diacyl-sn-glycerol 3-phosphate) by esterifying an acyl-group to the sn-2 position of the glycerol backbone. PA is then transferred to the inner mitochondrial membrane to continue cardiolipin synthesis. Fourth, magnesium-dependent phosphatidate cytidylyltransferase catalyzes the conversion of PA into CDP-diacylglycerol. Fifth, CDP-diacylglycerol--glycerol-3-phosphate 3-phosphatidyltransferase synthesizes phosphatidylglycerophosphate (PGP). Sixth, phosphatidylglycerophosphatase and protein-tyrosine phosphatase dephosphorylates PGP to form phosphatidylglycerol (PG). Last, cardiolipin synthase catalyzes the synthesis of cardiolipin by transferring a phosphatidyl group from a second CDP-diacylglycerol to PG. It requires a divalent metal cation cofactor.

References
PMID 16305752, PMID 16276094, PMID 19393038